secologanin and strictosidine biosynthesis in an organism or community that the file does not name
Subsystem of ectocyc (bioasp/meneco), a genome-scale metabolic model of an organism or community that the file does not name. It holds 3 reactions.
The model file names no subsystems; reactions are grouped by the subsystem or pathway that their identifiers have in BiGG, VMH, KEGG or MetaCyc, so a group may be only a fragment of its pathway.

reaction | equation | compartment | EC | gene rule | PMID
(6E)-8-oxogeraniol:NADP+ oxidoreductase | (6E)-8-oxogeraniol: C10H16O2 + NADP+: C21H25N7O17P3 <-> (6E)-8-oxogeranial: C10H14O2 + NADPH: C21H26N7O17P3 + H+: H | CCO-CYTOSOL | - | - | -
(6E)-8-hydroxygeranial:NADP+ oxidoreductase | (6E)-8-hydroxygeranial: C10H16O2 + NADP+: C21H25N7O17P3 <-> (6E)-8-oxogeranial: C10H14O2 + NADPH: C21H26N7O17P3 + H+: H | CCO-CYTOSOL | - | - | -
3-alpha(S)-Strictosidine tryptamine-lyase | tryptamine: C10H13N2 + secologanin: C17H24O10 -> strictosidine: C27H35N2O9 + H2O: H2O | CCO-CYTOSOL | - | - | -